model_bm_6 (elifesciences-publications/Brugia_metabolic_network): (aminomethyl)phosphonate degradation
Organism: an organism or community that the file does not name
3 reactions.
The model file names no subsystems; reactions are grouped by the subsystem or pathway that their identifiers have in BiGG, VMH, KEGG or MetaCyc, so a group may be only a fragment of its pathway.

1. diphosphate phosphohydrolase;  pyrophosphate phosphohydrolase (R00004)
   H2O + Diphosphate => 2 Orthophosphate + H+  (cytosol)

2. diphosphate phosphohydrolase;  pyrophosphate phosphohydrolase (R00004_M)
   H2O + Diphosphate => 2 Orthophosphate + H+  (mitochondrion)

3. diphosphate phosphohydrolase;  pyrophosphate phosphohydrolase (R00004_W)
   H2O + Diphosphate => 2 Orthophosphate + H+  (compartment w)